glutamate synthesis in Arabidopsis thaliana
Subsystem of Arnold2014_fum2_Cold_Loopless_tpt2 (HAHerrmann/FluxSamplingCol0Fum2), a genome-scale metabolic model of Arabidopsis thaliana. It holds 7 reactions and 9 genes.

1. Glu synthase, EC 1.4.1.13
   NADPH + H+, proton + Glutamine + alpha-Ketoglutarate, 2-Oxoglutarate -> 2 Glutamate + NADP+  (chloroplast)
   Genes: GLT1 [AT5G53460] Closed in the default model.

2. Glnase_c, EC 3.5.1.2
   H2O, water + Glutamine -> Glutamate + Ammonia  (cytosol)
   Genes: PDX2 [AT5G60540] Closed in the default model.

3. Glu dehydrogenase, EC 1.4.1.4
   H2O, water + NADP+ + Glutamate <-> NADPH + alpha-Ketoglutarate, 2-Oxoglutarate + Ammonia  (cytosol)
   Genes: AT1G51720

4. Glu synthase, EC 1.4.1.14
   NADH + H+, proton + Glutamine + alpha-Ketoglutarate, 2-Oxoglutarate -> NAD+ + 2 Glutamate  (chloroplast)
   Genes: GLT1 [AT5G53460] Closed in the default model.

5. Glu synthase (FeS-Fd), EC 1.4.7.1
   2 Reduced ferredoxin + 2 H+, proton + Glutamine + alpha-Ketoglutarate, 2-Oxoglutarate -> 2 Glutamate + 2 Oxidized ferredoxin  (chloroplast)
   Genes: GLU1 [AT5G04140] or GLU2 [AT2G41220]

6. Glu dehydrogenase, EC 1.4.1.3
   H+, proton + NADH + alpha-Ketoglutarate, 2-Oxoglutarate + Ammonia -> NAD+ + H2O, water + Glutamate  (mitochondrion)
   Genes: 6*(GDH1 [AT5G18170] or GDH2 [AT5G07440] or GDH3 [AT3G03910]) Closed in the default model.

7. Glu dehydrogenase, EC 1.4.1.3
   alpha-Ketoglutarate, 2-Oxoglutarate + NADPH + H+, proton + Ammonia -> NADP+ + H2O, water + Glutamate  (mitochondrion)
   Genes: 6*(GDH1 [AT5G18170] or GDH2 [AT5G07440] or GDH3 [AT3G03910]) Closed in the default model.

Genes: GLT1, AT1G51720, PDX2, GLU1, GLU2, 6*, GDH1, GDH2, GDH3